Glycolysis/gluconeogenesis in Acinetobacter baumannii AB5711
Subsystem of AGORA2 Acinetobacter baumannii AB5711, a genome-scale metabolic model of Acinetobacter baumannii AB5711, version 2.01. It holds 25 reactions and 36 genes.

1. alcohol dehydrogenase (ethanol) (ALCD2x), EC 1.1.1.1, 1.1.1.71
   Ethanol + NAD+ ⇌ Acetaldehyde + H+ + NADH  (cytosol)
   Genes: H021_RS0113710 or H021_RS0113465 or H021_RS0111265 or H021_RS0109780 or H021_RS0118275 or H021_RS0102345

2. Aldehyde Dehydrogenase (Acetaldehyde, NAD) (ALDD2x), EC 1.2.1.3, 1.2.1.5
   Acetaldehyde + H2O + NAD+ → Acetate + 2 H+ + NADH  (cytosol)
   Genes: H021_RS0111210 or H021_RS0113450 or H021_RS0115440 or H021_RS0101275 or H021_RS0118575 or H021_RS0110970 or H021_RS0105205

3. Acetyl Coenzyme A Synthetase (ACS), EC 6.2.1.1
   Acetate + ATP + CoA → Acetyl-CoA + AMP + Diphosphate  (cytosol)
   Genes: H021_RS0102990

4. pyruvate dehydrogenase (dihydrolipoamide) reversible (PDHbr), EC 2.3.1.12
   S-Acetyldihydrolipoamide + CoA ⇌ Acetyl-CoA + dihydrolipoamide  (cytosol)
   Genes: H021_RS0102900 or H021_RS0117575

5. pyruvate dehydrogenase (dihydrolipoamide dehydrogenase) (PDHc), EC 1.8.1.4
   dihydrolipoamide + NAD+ → H+ + lipoamide + NADH  (cytosol)
   Genes: H021_RS0108680 or H021_RS0109865 or H021_RS0117580

6. Thiamin diphosphate carboxylase (THMPPC)
   Acetaldehyde + Thiamine diphosphate ⇌ Hydroxy ethyl Thiamin diphosphate  (cytosol)
   Genes: H021_RS0110980

7. aldehyde dehydrogenase D glyceraldehyde NAD (ALDD8x)
   D-Glyceraldehyde + H2O + NAD+ → D-glycerate + 2 H+ + NADH  (cytosol)
   Genes: H021_RS0101275 or H021_RS0118575 or H021_RS0105205 or H021_RS0110970 or H021_RS0113450 or H021_RS0111210 or H021_RS0115440

8. Enolase (ENO), EC 4.2.1.11
   D-Glycerate 2-phosphate ⇌ H2O + Phosphoenolpyruvate  (cytosol)
   Genes: 1116236.3.3605_3.peg

9. Pyruvate Kinase (PYK), EC 2.7.1.40
   ADP + H+ + Phosphoenolpyruvate → ATP + Pyruvate  (cytosol)

10. L-Lactate Dehydrogenase (LDH_L), EC 1.1.1.27
   L-lactate + NAD+ ⇌ H+ + NADH + Pyruvate  (cytosol)
   Genes: H021_RS0100340

11. phosphoenolpyruvate synthase (PPS), EC 2.7.9.2
   ATP + H2O + Pyruvate → AMP + 2 H+ + Phosphoenolpyruvate + phosphate  (cytosol)
   Genes: H021_RS0113130

12. fructose-1-phosphate kinase (FRUK), EC 2.7.1.56
   ATP + D-Fructose 1-phosphate → ADP + D-Fructose 1,6-bisphosphate + H+  (cytosol)
   Genes: unknown gene and H021_RS0119195

13. Fructose-Bisphosphate Aldolase (FBA), EC 4.1.2.13
   D-Fructose 1,6-bisphosphate ⇌ Dihydroxyacetone phosphate + Glyceraldehyde 3-phosphate  (cytosol)
   Genes: 1116236.3.3196_5.peg

14. Triose-Phosphate Isomerase (TPI), EC 5.3.1.1
   Dihydroxyacetone phosphate ⇌ Glyceraldehyde 3-phosphate  (cytosol)
   Genes: 1116236.3.1522_45.peg

15. Glyceraldehyde-3-Phosphate Dehydrogenase (GAPD), EC 1.2.1.12, 1.2.1.59
   Glyceraldehyde 3-phosphate + NAD+ + phosphate ⇌ 3-Phospho-D-glyceroyl phosphate + H+ + NADH  (cytosol)
   Genes: 1116236.3.270_13.peg or 1116236.3.2724_11.peg

16. D-Glyceraldehyde-3-phosphate:NADP+ oxidoreductase(phosphorylating) (GAPD_NADP), EC 1.2.1.13, 1.2.1.59
   Glyceraldehyde 3-phosphate + NADP+ + phosphate ⇌ 3-Phospho-D-glyceroyl phosphate + H+ + NADPH  (cytosol)
   Genes: 1116236.3.2021_15.peg or 1116236.3.270_13.peg

17. Phosphoglycerate Kinase (PGK), EC 2.7.2.3
   3-Phospho-D-glycerate + ATP ⇌ 3-Phospho-D-glyceroyl phosphate + ADP  (cytosol)
   Genes: 1116236.3.3194_30.peg

18. Fructose-Bisphosphatase (FBP), EC 3.1.3.11
   D-Fructose 1,6-bisphosphate + H2O → D-Fructose 6-phosphate + phosphate  (cytosol)
   Genes: 1116236.3.1961_8.peg

19. beta-D-Glucose 6-phosphate ketol-isomerase (G6PI3), EC 5.3.1.9
   beta-D-glucose 6-phosphate ⇌ D-Fructose 6-phosphate  (cytosol)
   Genes: H021_RS0100315

20. Glucose-6-Phosphate Isomerase (PGI), EC 5.3.1.9
   D-Glucose 6-phosphate ⇌ D-Fructose 6-phosphate  (cytosol)
   Genes: 1116236.3.55_27.peg

21. Phosphoenolpyruvate Carboxykinase (GTP) (PEPCK), EC 4.1.1.32
   GTP + Oxaloacetate → CO2 + GDP + Phosphoenolpyruvate  (cytosol)
   Genes: 1116236.3.1887_21.peg

22. Phosphofructokinase (PFK_2), EC 2.7.1.11
   ATP + D-Tagatose 6-phosphate → ADP + H+ + D-Tagatose 1,6-biphosphate  (cytosol)
   Genes: H021_RS0119195 and unknown gene

23. Phosphoglycerate Mutase (PGM), EC 5.4.2.1, 5.4.2.11, 5.4.2.12
   D-Glycerate 2-phosphate ⇌ 3-Phospho-D-glycerate  (cytosol)
   Genes: 1116236.3.1432_34.peg

24. Phosphoglucomutase (PGMT), EC 5.4.2.2, 5.4.2.5, 5.4.2.8
   D-Glucose 1-phosphate ⇌ D-Glucose 6-phosphate  (cytosol)
   Genes: H021_RS0106045

25. alpha-D-Glucose 6-phosphate ketol-isomerase (G6PI), EC 5.3.1.9
   D-Glucose 6-phosphate ⇌ beta-D-glucose 6-phosphate  (cytosol)
   Genes: H021_RS0100315

Genes: H021_RS0102990, H021_RS0113710, H021_RS0113465, H021_RS0111265, H021_RS0109780, H021_RS0118275, H021_RS0102345, H021_RS0111210, H021_RS0113450, H021_RS0115440, H021_RS0101275, H021_RS0118575, H021_RS0110970, H021_RS0105205, 1116236.3.3605_3.peg, 1116236.3.3196_5.peg, 1116236.3.1961_8.peg, H021_RS0119195, H021_RS0100315, 1116236.3.270_13.peg, 1116236.3.2724_11.peg, 1116236.3.2021_15.peg, H021_RS0100340, H021_RS0102900, H021_RS0117575, H021_RS0108680, H021_RS0109865, H021_RS0117580, 1116236.3.1887_21.peg, 1116236.3.55_27.peg, 1116236.3.3194_30.peg, 1116236.3.1432_34.peg, H021_RS0106045, H021_RS0113130, H021_RS0110980, 1116236.3.1522_45.peg